One subsystem of Model Exported from COBRA Toolbox (aitorres2/Analysis-of-Metabolic-Interactions-in-a-Synthetic-Consortium-Including-Butyrogenic-Gut-Microbes), a genome-scale metabolic model of Bifidobacterium animalis: 3 reactions and 1 gene.

1. Phosphatidate phosphatase
   0.01 1 2 diacyl sn glycerol 3 phosphate C3436H6572O800P100 + H2O -> 0.01 1 2 diacylglycerol + Phosphate  (cytosol)

2. UDP-N-acetylglucosamine 1-carboxyvinyltransferase
   Phosphoenolpyruvate + UDP-N-acetyl-D-glucosamine -> Phosphate + UDP-N-acetyl-3-O-(1-carboxyvinyl)-D-glucosamine  (cytosol)
   Genes: RVCYZ000350

3. UDP-N-acetylglucosamine-N-acetylmuramyl-(pentapeptide)pyrophosphoryl-undecaprenol N-acetylglucosamine transferase
   Undecaprenyl-diphospho-N-acetylmuramoyl-L-alanyl-gamma-D-glutamyl-L-lysyl-D-alanyl-D-alanine + UDP-N-acetyl-D-glucosamine <-> H+ + Undecaprenyl-diphospho-N-acetylmuramoyl-(N-acetylglucosamine)-L-alanyl-gamma-D-glutamyl-L-lysyl-D-alanyl-D-alanine + UDP  (cytosol)

Subsystem: cell wall/membrane/envelope metabolism